(5Z)-dodecenoate biosynthesis II in Escherichia coli O157:H7 str. Sakai
Subsystem of Escherichia_coli_O157:H7_str._Sakai_Metacyc (JunGeng/Microbiota-D3), a genome-scale metabolic model of Escherichia coli O157:H7 str. Sakai. It holds 5 reactions and 9 genes.

1. trans-2-decenoyl-ACP isomerase;(2E)-dec-2-enoyl-[acp] isomerase;trans-2-decenoyl-[acyl-carrier-protein] isomerase;trans-2-decenoyl-[acyl-carrier protein] isomerase (5.3.3.14-RXN), EC 5.3.3.14
   O-(S-2E-decenoylpantetheine-4'-phosphoryl)-L-serine residue <=> Cis-delta-3-decenoyl-ACPs  (system)
   Genes: fabA [NP_309065.2]

2. (5Z)-3-oxo-dodec-5-enoyl-[acp] synthase;beta-keto-cis-Delta5-dodecenoyl-[acp] synthase (RXN0-2141), EC 2.3.1.179, 2.3.1.41
   Cis-delta-3-decenoyl-ACPs + Malonyl-acyl-carrierprotein- + H+ => Acyl carrier protein + CO2 + O-[S-3-oxo-(5Z-dodecenoylpantetheine)-4'-phosphoryl]-L-serine residue  (system)
   Genes: ECs_1289 [NP_309316.1] or fabB [NP_311234.1] or fabF [NP_312365.1]
   Evidence: PMID 11566998

3. 3-oxo-cis-Delta5-dodecenoyl-[acp] reductase (RXN0-2142), EC 1.1.1.100
   NADPH + H+ + O-[S-3-oxo-(5Z-dodecenoylpantetheine)-4'-phosphoryl]-L-serine residue => NADP+ + O-[S-(3R)-hydroxy-(5Z)-dodecenoylpantetheine-4'-phosphoryl]-L-serine residue  (system)
   Genes: ECs_1285 [NP_309312.2] or fabG_1 [NP_309498.1] or fabG [NP_312367.1]

4. 3-hydroxy cis Delta5-dodecenoyl-[acp] dehydratase (RXN0-2144), EC 4.2.1.59
   O-[S-(3R)-hydroxy-(5Z)-dodecenoylpantetheine-4'-phosphoryl]-L-serine residue => O-[S-(2E,5Z-dodecadienoylpantetheine)-4'-phosphoryl]-L-serine residue + H2O  (system)
   Genes: fabZ [NP_308209.2]

5. cis-Delta5-dodecenoyl-[acp]:NAD+ oxidoreductase (RXN0-2145), EC 1.3.1.9
   NADH + H+ + O-[S-(2E,5Z-dodecadienoylpantetheine)-4'-phosphoryl]-L-serine residue => Cis-Delta5-dodecenoyl-ACPs + NAD+  (system)
   Genes: fabI [NP_309888.1]

Genes: fabZ, fabA, fabI, ECs_1289, fabB, fabF, ECs_1285, fabG_1, fabG